# Fatty acid metabolism - Massilia violaceinigra
KEGG pathway mass01212
Organism: Massilia violaceinigra (Prokaryotes > Bacteria > Betaproteobacteria > Massilia)
The steps and any description are KEGG's general ones. This genome's genes are matched to them by orthology.
Only part of this genome's gene assignments is listed here.
Class: Pathway map

[Fatty acid biosynthesis, initiation (module M00082, complete in this genome)]
Step 1: Acetyl-CoA => Malonyl-CoA. ATP + Acetyl-CoA + HCO3- <=> ADP + Orthophosphate + Malonyl-CoA (R00742, EC 6.4.1.2). Catalysed by acetyl-CoA carboxylase, biotin carboxylase subunit: accC (CR152_12420); acetyl-CoA carboxylase carboxyl transferase subunit alpha: CR152_27015; acetyl-CoA carboxylase carboxyl transferase subunit beta: CR152_02635, CR152_16350; acetyl-CoA carboxylase biotin carboxyl carrier protein: accB (CR152_12425).
Step 2: Malonyl-CoA => Malonyl-[acyl-carrier protein]. Malonyl-CoA + Acyl-carrier protein <=> CoA + Malonyl-[acyl-carrier protein] (R01626, EC 2.3.1.39). Catalysed by [acyl-carrier-protein] S-malonyltransferase: fabD (CR152_18720), CR152_18865, CR152_24355.
Step 3: From the substrate of step 1: Acetyl-CoA => Acetyl-[acyl-carrier protein]. Reaction R01624.
Step 4: Acetyl-[acyl-carrier protein] + Malonyl-[acyl-carrier protein] => Acetoacetyl-[acp]. Acetyl-[acyl-carrier protein] + Malonyl-[acyl-carrier protein] <=> Acetoacetyl-[acp] + CO2 + Acyl-carrier protein (R04355, EC 2.3.1.179, 2.3.1.41). Catalysed by 3-oxoacyl-[acyl-carrier-protein] synthase I: CR152_16850, CR152_20655; 3-oxoacyl-[acyl-carrier-protein] synthase II: fabF (CR152_18735), CR152_20670.
Alternative to steps 3-4: Acetyl-CoA + Malonyl-[acyl-carrier protein] => Acetoacetyl-[acp]. Acetyl-CoA + Malonyl-[acyl-carrier protein] <=> Acetoacetyl-[acp] + CoA + CO2 (R10707, EC 2.3.1.180). Catalysed by 3-oxoacyl-[acyl-carrier-protein] synthase III: CR152_18715.

[Further reactions]
Acetoacetyl-[acp] => (3R)-3-Hydroxybutanoyl-[acyl-carrier protein]. (3R)-3-Hydroxybutanoyl-[acyl-carrier protein] + NADP+ <=> Acetoacetyl-[acp] + NADPH + H+ (R04533, EC 1.1.1.100). Catalysed by 3-oxoacyl-[acyl-carrier protein] reductase: fabG (CR152_18725), CR152_20665, CR152_21495.
(3R)-3-Hydroxybutanoyl-[acyl-carrier protein] => But-2-enoyl-[acyl-carrier protein]. (3R)-3-Hydroxybutanoyl-[acyl-carrier protein] <=> But-2-enoyl-[acyl-carrier protein] + H2O (R04428, EC 4.2.1.59). Catalysed by 3-hydroxyacyl-[acyl-carrier-protein] dehydratase: fabZ (CR152_21205).
Butyryl-[acp] + Malonyl-[acyl-carrier protein] => 3-Oxohexanoyl-[acp]. Butyryl-[acp] + Malonyl-[acyl-carrier protein] <=> 3-Oxohexanoyl-[acp] + CO2 + Acyl-carrier protein (R04952, EC 2.3.1.179, 2.3.1.41). Catalysed by 3-oxoacyl-[acyl-carrier-protein] synthase I: CR152_16850, CR152_20655; 3-oxoacyl-[acyl-carrier-protein] synthase II: fabF, CR152_20670.
3-Oxohexanoyl-[acp] => (3R)-3-Hydroxyhexanoyl-[acyl-carrier protein]. (3R)-3-Hydroxyhexanoyl-[acyl-carrier protein] + NADP+ <=> 3-Oxohexanoyl-[acp] + NADPH + H+ (R04953, EC 1.1.1.100). Catalysed by 3-oxoacyl-[acyl-carrier protein] reductase: fabG, CR152_20665, CR152_21495.
(3R)-3-Hydroxyhexanoyl-[acyl-carrier protein] => trans-Hex-2-enoyl-[acp]. (3R)-3-Hydroxyhexanoyl-[acyl-carrier protein] <=> trans-Hex-2-enoyl-[acp] + H2O (R04954, EC 4.2.1.59). Catalysed by 3-hydroxyacyl-[acyl-carrier-protein] dehydratase: fabZ.
Hexanoyl-[acp] + Malonyl-[acyl-carrier protein] => 3-Oxooctanoyl-[acp]. Hexanoyl-[acp] + Malonyl-[acyl-carrier protein] <=> 3-Oxooctanoyl-[acp] + CO2 + Acyl-carrier protein (R04957, EC 2.3.1.179, 2.3.1.41). Catalysed by 3-oxoacyl-[acyl-carrier-protein] synthase I: CR152_16850, CR152_20655; 3-oxoacyl-[acyl-carrier-protein] synthase II: fabF, CR152_20670.
3-Oxooctanoyl-[acp] => (3R)-3-Hydroxyoctanoyl-[acyl-carrier protein]. (3R)-3-Hydroxyoctanoyl-[acyl-carrier protein] + NADP+ <=> 3-Oxooctanoyl-[acp] + NADPH + H+ (R04536, EC 1.1.1.100). Catalysed by 3-oxoacyl-[acyl-carrier protein] reductase: fabG, CR152_20665, CR152_21495.
(3R)-3-Hydroxyoctanoyl-[acyl-carrier protein] => trans-Oct-2-enoyl-[acp]. (3R)-3-Hydroxyoctanoyl-[acyl-carrier protein] <=> trans-Oct-2-enoyl-[acp] + H2O (R04537, EC 4.2.1.59). Catalysed by 3-hydroxyacyl-[acyl-carrier-protein] dehydratase: fabZ.
Octanoyl-[acp] + Malonyl-[acyl-carrier protein] => 3-Oxodecanoyl-[acp]. Octanoyl-[acp] + Malonyl-[acyl-carrier protein] <=> 3-Oxodecanoyl-[acp] + CO2 + Acyl-carrier protein (R04960, EC 2.3.1.179, 2.3.1.41). Catalysed by 3-oxoacyl-[acyl-carrier-protein] synthase I: CR152_16850, CR152_20655; 3-oxoacyl-[acyl-carrier-protein] synthase II: fabF, CR152_20670.
3-Oxodecanoyl-[acp] => (3R)-3-Hydroxydecanoyl-[acyl-carrier protein]. (3R)-3-Hydroxydecanoyl-[acyl-carrier protein] + NADP+ <=> 3-Oxodecanoyl-[acp] + NADPH (R04534, EC 1.1.1.100). Catalysed by 3-oxoacyl-[acyl-carrier protein] reductase: fabG, CR152_20665, CR152_21495.
(3R)-3-Hydroxydecanoyl-[acyl-carrier protein] => trans-Dec-2-enoyl-[acp]. (3R)-3-Hydroxydecanoyl-[acyl-carrier protein] <=> trans-Dec-2-enoyl-[acp] + H2O (R04535, EC 4.2.1.59). Catalysed by 3-hydroxyacyl-[acyl-carrier-protein] dehydratase: fabZ.
Decanoyl-[acp] + Malonyl-[acyl-carrier protein] => 3-Oxododecanoyl-[acp]. Decanoyl-[acp] + Malonyl-[acyl-carrier protein] <=> 3-Oxododecanoyl-[acp] + CO2 + Acyl-carrier protein (R04963, EC 2.3.1.179, 2.3.1.41). Catalysed by 3-oxoacyl-[acyl-carrier-protein] synthase I: CR152_16850, CR152_20655; 3-oxoacyl-[acyl-carrier-protein] synthase II: fabF, CR152_20670.
3-Oxododecanoyl-[acp] => (3R)-3-Hydroxydodecanoyl-[acyl-carrier protein]. (3R)-3-Hydroxydodecanoyl-[acyl-carrier protein] + NADP+ <=> 3-Oxododecanoyl-[acp] + NADPH + H+ (R04964, EC 1.1.1.100). Catalysed by 3-oxoacyl-[acyl-carrier protein] reductase: fabG, CR152_20665, CR152_21495.
(3R)-3-Hydroxydodecanoyl-[acyl-carrier protein] => trans-Dodec-2-enoyl-[acp]. (3R)-3-Hydroxydodecanoyl-[acyl-carrier protein] <=> trans-Dodec-2-enoyl-[acp] + H2O (R04965, EC 4.2.1.59). Catalysed by 3-hydroxyacyl-[acyl-carrier-protein] dehydratase: fabZ.
Dodecanoyl-[acyl-carrier protein] + Malonyl-[acyl-carrier protein] => 3-Oxotetradecanoyl-[acp]. Dodecanoyl-[acyl-carrier protein] + Malonyl-[acyl-carrier protein] <=> 3-Oxotetradecanoyl-[acp] + CO2 + Acyl-carrier protein (R04726, EC 2.3.1.179, 2.3.1.41). Catalysed by 3-oxoacyl-[acyl-carrier-protein] synthase I: CR152_16850, CR152_20655; 3-oxoacyl-[acyl-carrier-protein] synthase II: fabF, CR152_20670.
3-Oxotetradecanoyl-[acp] => (3R)-3-Hydroxytetradecanoyl-[acyl-carrier protein]. (3R)-3-Hydroxytetradecanoyl-[acyl-carrier protein] + NADP+ <=> 3-Oxotetradecanoyl-[acp] + NADPH + H+ (R04566, EC 1.1.1.100). Catalysed by 3-oxoacyl-[acyl-carrier protein] reductase: fabG, CR152_20665, CR152_21495.
(3R)-3-Hydroxytetradecanoyl-[acyl-carrier protein] => trans-Tetradec-2-enoyl-[acp]. (3R)-3-Hydroxytetradecanoyl-[acyl-carrier protein] <=> trans-Tetradec-2-enoyl-[acp] + H2O (R04568, EC 4.2.1.59). Catalysed by 3-hydroxyacyl-[acyl-carrier-protein] dehydratase: fabZ.
Tetradecanoyl-[acp] + Malonyl-[acyl-carrier protein] => 3-Oxohexadecanoyl-[acp]. Tetradecanoyl-[acp] + Malonyl-[acyl-carrier protein] <=> 3-Oxohexadecanoyl-[acp] + CO2 + Acyl-carrier protein (R04968, EC 2.3.1.179, 2.3.1.41). Catalysed by 3-oxoacyl-[acyl-carrier-protein] synthase I: CR152_16850, CR152_20655; 3-oxoacyl-[acyl-carrier-protein] synthase II: fabF, CR152_20670.
3-Oxohexadecanoyl-[acp] => (3R)-3-Hydroxypalmitoyl-[acyl-carrier protein]. (3R)-3-Hydroxypalmitoyl-[acyl-carrier protein] + NADP+ <=> 3-Oxohexadecanoyl-[acp] + NADPH + H+ (R04543, EC 1.1.1.100). Catalysed by 3-oxoacyl-[acyl-carrier protein] reductase: fabG, CR152_20665, CR152_21495.
(3R)-3-Hydroxypalmitoyl-[acyl-carrier protein] => trans-Hexadec-2-enoyl-[acp]. (3R)-3-Hydroxypalmitoyl-[acyl-carrier protein] <=> trans-Hexadec-2-enoyl-[acp] + H2O (R04544, EC 4.2.1.59). Catalysed by 3-hydroxyacyl-[acyl-carrier-protein] dehydratase: fabZ.
3-Oxopalmitoyl-CoA <=> Tetradecanoyl-CoA + Acetyl-CoA. Tetradecanoyl-CoA + Acetyl-CoA <=> CoA + 3-Oxopalmitoyl-CoA (R03991, EC 2.3.1.16). Catalysed by acetyl-CoA acyltransferase: CR152_23855.
3-Oxotetradecanoyl-CoA <=> Lauroyl-CoA + Acetyl-CoA. Lauroyl-CoA + Acetyl-CoA <=> CoA + 3-Oxotetradecanoyl-CoA (R03858, EC 2.3.1.16). Catalysed by acetyl-CoA acyltransferase: CR152_23855.
3-Oxododecanoyl-CoA <=> Decanoyl-CoA + Acetyl-CoA. Decanoyl-CoA + Acetyl-CoA <=> CoA + 3-Oxododecanoyl-CoA (R04742, EC 2.3.1.16). Catalysed by acetyl-CoA acyltransferase: CR152_23855.
3-Oxodecanoyl-CoA <=> Octanoyl-CoA + Acetyl-CoA. Octanoyl-CoA + Acetyl-CoA <=> CoA + 3-Oxodecanoyl-CoA (R03778, EC 2.3.1.16). Catalysed by acetyl-CoA acyltransferase: CR152_23855.
3-Oxooctanoyl-CoA <=> Hexanoyl-CoA + Acetyl-CoA. Hexanoyl-CoA + Acetyl-CoA <=> CoA + 3-Oxooctanoyl-CoA (R04747, EC 2.3.1.16). Catalysed by acetyl-CoA acyltransferase: CR152_23855.
3-Oxohexanoyl-CoA <=> Butanoyl-CoA + Acetyl-CoA. Acetyl-CoA + Butanoyl-CoA <=> CoA + 3-Oxohexanoyl-CoA (R01177, EC 2.3.1.16). Catalysed by acetyl-CoA acyltransferase: CR152_23855.
Acetoacetyl-CoA <=> Acetyl-CoA. 2 Acetyl-CoA <=> CoA + Acetoacetyl-CoA (R00238, EC 2.3.1.16). Catalysed by acetyl-CoA acyltransferase: CR152_23855.
Hexadecanoic acid => Palmitoyl-CoA. ATP + Hexadecanoic acid + CoA <=> AMP + Palmitoyl-CoA + Diphosphate (R01280, EC 6.2.1.3). Catalysed by long-chain-fatty-acid---CoA ligase: CR152_02355.
Hexadecanoyl-[acp] => 3-Oxostearoyl-[acp]. Hexadecanoyl-[acp] + Malonyl-[acyl-carrier protein] <=> 3-Oxostearoyl-[acp] + Acyl-carrier protein + CO2 (R07762, EC 2.3.1.179, 2.3.1.41). Catalysed by 3-oxoacyl-[acyl-carrier-protein] synthase I: CR152_16850, CR152_20655; 3-oxoacyl-[acyl-carrier-protein] synthase II: fabF, CR152_20670.
3-Oxostearoyl-[acp] => (3R)-3-Hydroxyoctadecanoyl-[acyl-carrier protein]. 3-Oxostearoyl-[acp] + NADPH + H+ <=> (3R)-3-Hydroxyoctadecanoyl-[acyl-carrier protein] + NADP+ (R07763, EC 1.1.1.100). Catalysed by 3-oxoacyl-[acyl-carrier protein] reductase: fabG, CR152_20665, CR152_21495.
(3R)-3-Hydroxyoctadecanoyl-[acyl-carrier protein] => (2E)-Octadecenoyl-[acp]. (3R)-3-Hydroxyoctadecanoyl-[acyl-carrier protein] <=> (2E)-Octadecenoyl-[acp] + H2O (R07764, EC 2.3.1.-, 4.2.1.-). Catalysed by 3-hydroxyacyl-[acyl-carrier-protein] dehydratase: fabZ.

[Modules complete in this genome]
beta-Oxidation, acyl-CoA synthesis (M00086)
Fatty acid biosynthesis, initiation (M00082)
